1262813.0 (lanl/friendlyNets): Reactions with no subsystem
Organism: Clostridium sp. CAG:492
171 reactions and 131 genes.

- 24 UDP-glucose + Palmitoyllipoteichoic acid (n=24), linked, unsubstituted <-> 24 UDP + Palmitoyllipoteichoic acid (n=24), linked, glucose substituted in the cytosol. palmitoyl-lipoteichoic acid synthesis (n=24), linked, glucose substituted (EC 2.4.1.52), encoded by CDA30466.1.
- fa6 + ATP + CoA -> PPi + AMP + fa6coa in the cytosol. FACOAL160(ISO) (EC 6.2.1.3), encoded by CDA31194.1 or CDA30975.1.
- -> DNA replication in the cytosol. DNA replication, encoded by ((CDA30800.1 or CDA30941.1) and (CDA30964.1 or CDA30131.1) and CDA30381.1 and CDA31216.1 and CDA30511.1 and CDA30365.1 and CDA30912.1 and CDA30694.1 and CDA30485.1 and CDA30362.1 and CDA30513.1 and CDA30978.1) or CDA30200.1 or CDA30149.1.
- 0.00719528 Siroheme + 0.00719528 Calomide + 0.00719528 Mn2+ + 0.00719528 FAD + 0.0544956 L-Tryptophan + 0.0251172 Phosphatidylglycerol dioctadecanoyl + 0.00719528 Sulfate + 0.0251172 phosphatidylethanolamine dioctadecanoyl + 0.00719528 BIOT + 0.193398 L-Arginine + 0.00719528 Heme + 0.00719528 Putrescine + 0.0251172 Stearoylcardiolipin (B. subtilis) + 0.00719528 Spermidine + 0.00719528 TPP + 0.00309563 tcam + 0.00719528 FMN + 0.00719528 GSH + 0.307716 L-Valine + 0.00309563 Stearoyllipoteichoic acid (n=24), linked, D-alanine substituted + 0.00719528 Cl- + 0.00719528 Riboflavin + 0.270429 L-Isoleucine + 0.00719528 5-Methyltetrahydrofolate + 0.323695 L-Lysine + 0.00719528 Pyridoxal phosphate + 0.00719528 2-Demethylmenaquinone 8 + 0.0116907 dGTP + 0.00719528 S-Adenosyl-L-methionine + 0.409331 Glycine + 0.176189 L-Phenylalanine + RNA transcription + Protein biosynthesis + 0.161028 L-Proline + 0.00719528 Tetrahydrofolate + 0.0151845 TTP + 0.0424026 GTP + 0.00309563 glycerol teichoic acid (n=45), linked, unsubstituted + 0.11104 L-Tyrosine + 0.186842 L-Threonine + 0.00309563 Stearoyllipoteichoic acid (n=24), linked, unsubstituted + 0.267561 L-Alanine + 0.0261242 CTP + 0.00309563 Stearoyllipoteichoic acid (n=24), linked, glucose substituted + 0.261005 L-Glutamine + 41.2914 ATP + 0.00719528 NADP + 0.056954 L-Cysteine + 0.00719528 Fe2+ + 0.34746 L-Leucine + 0.00719528 UDP-N-acetylglucosamine + 0.00719528 CoA + 0.00719528 ACP + 0.00309563 Stearoyllipoteichoic acid (n=24), linked, N-acetyl-D-glucosamine + 0.148326 L-Aspartate + 0.00309563 glycerol teichoic acid (n=45), linked, D-ala substituted + 0.00719528 Mg + 0.00309563 Bactoprenyl diphosphate + 0.00719528 NAD + DNA replication + 0.261005 L-Glutamate + 0.00309563 Peptidoglycan polymer (n subunits) + 0.0151845 dATP + 0.00719528 Ca2+ + 0.00719528 K+ + 0.216753 L-Serine + 0.00719528 Zn2+ + 0.00719528 Menaquinone 8 + 0.148326 L-Asparagine + 41.257 H+ + 0.0819482 L-Histidine + 0.113498 L-Methionine + 0.0116907 dCTP + 0.0282247 UTP + 0.00719528 fe3 + 0.00719528 10-Formyltetrahydrofolate + 0.00309563 glycerol teichoic acid (n=45), linked, glucose substituted + 0.00719528 Ubiquinone-8 + 0.00719528 Co2+ + 0.00719528 Cu2+ -> 0.00719528 Cobinamide + 0.00719528 Dimethylbenzimidazole + Biomass + 41.2498 Phosphate + 0.00719528 apo-ACP + 41.257 ADP + 0.0123825 Peptidoglycan polymer (n-1 subunits) + 45.354 H2O + 0.184897 PPi in the cytosol. biomass, no gene assigned.
- Prenol-45n teichoic acid-glucose substituted + Peptidoglycan polymer (n-1 subunits) <-> glycerol teichoic acid (n=45), linked, glucose substituted + H+ + Undecaprenylphosphate in the cytosol. Teichoic acid (glucose substituted) export (EC 3.6.3.40), encoded by CDA30494.1.
- Prenol-45n teichoic acid + Peptidoglycan polymer (n-1 subunits) <-> glycerol teichoic acid (n=45), linked, unsubstituted + H+ + Undecaprenylphosphate in the cytosol. Teichoic acid (unsubstituted) export (EC 3.6.3.40), encoded by CDA30494.1.
- Prenol-45n teichoic acid-alanine substituted + Peptidoglycan polymer (n-1 subunits) <-> glycerol teichoic acid (n=45), linked, D-ala substituted + H+ + Undecaprenylphosphate in the cytosol. Teichoic acid (D-alanine substituted) export (EC 3.6.3.40), encoded by CDA30494.1.
- Undecaprenyl-diphospho-N-acetylmuramoyl--N-acetylglucosamine-L-ala-D-glu-meso-2-6-diaminopimeloyl-D-ala-D-ala + Peptidoglycan polymer (n-1 subunits) <-> Bactoprenyl diphosphate + Peptidoglycan polymer (n subunits) in the cytosol. Peptidoglycan subunit synthesis, encoded by CDA30382.1 or CDA30707.1.
- H2O + gly-asp-L <-> Glycine + L-Aspartate in the cytosol. aminopeptidase (EC 3.4.13.18), encoded by CDA30403.1 or CDA31115.1.
- Gly-Phe + H2O <-> L-Phenylalanine + Glycine in the cytosol. Gly-Phe aminopeptidase (EC 3.4.11.2), encoded by CDA30403.1 or CDA31115.1.
- L-alanylglycine + H2O <-> L-Alanine + Glycine in the cytosol. aminopeptidase (EC 3.4.13.18), encoded by CDA30403.1 or CDA31115.1.
- Gly-Tyr + H2O <-> L-Tyrosine + Glycine in the cytosol. Gly-Try aminopeptidase (EC 3.4.11.2), encoded by CDA30403.1 or CDA31115.1.
- Gly-Gln + H2O <-> Glycine + L-Glutamine in the cytosol. aminopeptidase (EC 3.4.13.18), encoded by CDA30403.1 or CDA31115.1.
- Gly-Cys + H2O <-> L-Cysteine + Glycine in the cytosol. Gly-Cys aminopeptidase (EC 3.4.11.2), encoded by CDA30403.1 or CDA31115.1.
- gly-glu-L + H2O <-> L-Glutamate + Glycine in the cytosol. methionyl aminopeptidase, encoded by CDA30403.1 or CDA31115.1.
- ala-L-glu-L + H2O <-> L-Glutamate + L-Alanine in the cytosol. methionyl aminopeptidase, encoded by CDA30403.1 or CDA31115.1.
- ala-L-Thr-L + H2O <-> L-Threonine + L-Alanine in the cytosol. methionyl aminopeptidase, encoded by CDA30403.1 or CDA31115.1.
- Ala-Gln + H2O <-> L-Alanine + L-Glutamine in the cytosol. aminopeptidase (EC 3.4.13.18), encoded by CDA30403.1 or CDA31115.1.
- ala-L-asp-L + H2O <-> L-Alanine + L-Aspartate in the cytosol. aminopeptidase (EC 3.4.13.18), encoded by CDA30403.1 or CDA31115.1.
- Ala-His + H2O <-> L-Histidine + L-Alanine in the cytosol. aminopeptidase (EC 3.4.13.18), encoded by CDA30403.1 or CDA31115.1.
- met-L-ala-L + H2O + H+ <-> L-Alanine + L-Methionine in the cytosol. methionyl aminopeptidase, encoded by CDA30403.1 or CDA31115.1.
- ATP + L-Alanine + UDP-MurNAc -> H2O + ADP + Phosphate + UDP-N-acetylmuramoyl-L-alanine in the cytosol. UDP-N-acetylmuramate-alanine ligase, no gene assigned.
- Gly-Met + H2O <-> Glycine + L-Methionine in the cytosol. aminopeptidase (EC 3.4.13.18), encoded by CDA30403.1 or CDA31115.1.
- Gly-Leu + H2O <-> Glycine + L-Leucine in the cytosol. Gly-Leu aminopeptidase (EC 3.4.11.2), encoded by CDA30403.1 or CDA31115.1.
- gly-asn-L + H2O <-> Glycine + L-Asparagine in the cytosol. methionyl aminopeptidase, encoded by CDA30403.1 or CDA31115.1.
- 15-methyl-trans-hexa-dec-2-enoyl-ACP + NADH + H+ -> 15-methyl-hexa-decanoyl-ACP + NAD in the cytosol. 15-methyl-trans-hexa-dec-2-enoyl-ACP:NAD+ oxidoreductase (A-specific) (EC 1.3.1.0), encoded by CDA30174.1.
- 12-methyl-3-hydroxy-tetra-decanoyl-ACP <-> 12-methyl-trans-tetra-dec-2-enoyl-ACP + H2O in the cytosol. 12-methyl-3-hydroxy-tetra-decanoyl-ACP hydro-lyase (EC 4.2.1.0), encoded by CDA30170.1.
- NADH + H+ + 12-methyl-trans-tetra-dec-2-enoyl-ACP -> 12-methyl-tetra-decanoyl-ACP + NAD in the cytosol. 12-methyl-trans-tetra-dec-2-enoyl-ACP:NAD+ oxidoreductase (A-specific) (EC 1.3.1.0), encoded by CDA30174.1.
- 1,2-Diacyl-sn-glycerol ditetradec-7-enoyl + ATP -> 1,2-ditetradec-7-enoyl-sn-glycerol 3-phosphate + ADP in the cytosol. diacylglycerol kinase (n-C14:1) (EC 2.7.1.107), encoded by CDA31195.1.
- CTP + 1,2-ditetradec-7-enoyl-sn-glycerol 3-phosphate -> CDP-1,2-ditetradec-7-enoylglycerol + PPi + H+ in the cytosol. CDP-diacylglycerol synthetase (n-C14:1) (EC 2.7.7.41), encoded by CDA30147.1.
- Glycerol-3-phosphate + CDP-1,2-ditetradec-7-enoylglycerol <-> Phosphatidylglycerophosphate ditetradec-7-enoyl + CMP in the cytosol. Phosphatidylglycerol synthase (n-C14:1) (EC 2.7.8.5), encoded by CDA30541.1 or CDA31102.1.
- 1,2-Dianteisoheptadecanoyl-sn-glycerol + ATP <-> 1,2-dianteisoheptadecanoyl-sn-glycerol 3-phosphate + ADP in the cytosol. anteisoheptadecanoyl-Diacylglycerol kinase (EC 2.7.1.107), encoded by CDA31195.1.
- CTP + 1,2-dianteisoheptadecanoyl-sn-glycerol 3-phosphate -> CDP-1,2-dianteisoheptadecanoylglycerol + PPi + H+ in the cytosol. anteisoheptadecanoyl-phosphatidate cytidylyltransferase (EC 2.7.7.41), encoded by CDA30147.1.
- Glycerol-3-phosphate + CDP-1,2-dianteisoheptadecanoylglycerol <-> Dianteisoheptadecanoylphosphatidylglycerophosphate + CMP in the cytosol. anteisoheptadecanoyl-CDPdiacylglycerol:sn-glycerol-3-phosphate 3-phosphatidyltransferase (EC 2.7.8.5), encoded by CDA30541.1 or CDA31102.1.
- 7-methyl-3-hydroxy-octanoyl-ACP <-> H2O + 7-methyl-trans-oct-2-enoyl-ACP in the cytosol. 7-methyl-3-hydroxy-octanoyl-ACP hydro-lyase (EC 4.2.1.0), encoded by CDA30170.1.
- NADH + 7-methyl-trans-oct-2-enoyl-ACP + H+ -> NAD + 7-methyl-octanoyl-ACP in the cytosol. 7-methyl-trans-oct-2-enoyl-ACP:NAD+ oxidoreductase (A-specific) (EC 1.3.1.0), encoded by CDA30174.1.
- 24 UDP-N-acetylglucosamine + Palmitoyllipoteichoic acid (n=24), linked, unsubstituted <-> Palmitoyllipoteichoic acid (n=24), linked, N-acetyl-D-glucosamine + 24 UDP in the cytosol. palmitoyl-lipoteichoic acid synthesis (n=24), linked, N-acetylglucosamine substituted (EC 2.7.8.-), encoded by CDA30502.1.
- gly-pro-L + H2O -> L-Proline + Glycine in the cytosol. methionyl aminopeptidase, encoded by CDA30403.1 or CDA31115.1.
- fa4 + ATP + CoA -> fa4coa + PPi + AMP in the cytosol. FACOAL150(anteiso) (EC 6.2.1.3), encoded by CDA31194.1 or CDA30975.1.
- L-Lactate + Ubiquinone-8 -> Ubiquinol-8 + Pyruvate in the cytosol. lactate oxidation (EC 1.1.2.3), encoded by CDA30789.1.
- UTP + Pyruvate -> UDP + Phosphoenolpyruvate + H+ in the cytosol. UTP:pyruvate 2-O-phosphotransferase (EC 2.7.1.40), encoded by CDA30801.1.
- Reducedferredoxin + CO2 + Acetyl-CoA + H+ <-> Oxidizedferredoxin + CoA + Pyruvate in the cytosol. pyruvate ferredoxin oxidoreductase (EC 1.2.7.1), encoded by CDA31132.1 or CDA31133.1 or CDA31131.1 or CDA31134.1.
- Pyruvate + CTP -> Phosphoenolpyruvate + H+ + CDP in the cytosol. CTP:pyruvate 2-O-phosphotransferase (EC 2.7.1.40), encoded by CDA30801.1.
- H2O + ATP + CO2 + Pyruvate -> ADP + Phosphate + Oxaloacetate + 2 H+ in the cytosol. pyruvate carboxylase, no gene assigned.
- 1,2-Diisopentadecanoyl-sn-glycerol + ATP <-> 1,2-diisopentadecanoyl-sn-glycerol 3-phosphate + ADP in the cytosol. isopentadecanoyl-Diacylglycerol kinase (EC 2.7.1.107), encoded by CDA31195.1.
- CTP + 1,2-diisopentadecanoyl-sn-glycerol 3-phosphate -> PPi + H+ + CDP-1,2-diisopentadecanoylglycerol in the cytosol. isopentadecanoyl-phosphatidate cytidylyltransferase (EC 2.7.7.41), encoded by CDA30147.1.
- Glycerol-3-phosphate + CDP-1,2-diisopentadecanoylglycerol <-> Diisopentadecanoylphosphatidylglycerophosphate + CMP in the cytosol. isopentadecanoyl-CDPdiacylglycerol:sn-glycerol-3-phosphate 3-phosphatidyltransferase (EC 2.7.8.5), encoded by CDA30541.1 or CDA31102.1.
- Anteisopentadecanoyllipoteichoic acid (n=24), linked, unsubstituted + 24 UDP-N-acetylglucosamine <-> Anteisopentadecanoyllipoteichoic acid (n=24), linked, N-acetyl-D-glucosamine + 24 UDP in the cytosol. anteisopentadecanoyl-lipoteichoic acid synthesis (n=24), linked, N-acetylglucosamine substituted (EC 2.7.8.-), encoded by CDA30502.1.
- 8-methyl-trans-dec-2-enoyl-ACP + NADH + H+ -> 8-methyl-decanoyl-ACP + NAD in the cytosol. 8-methyl-trans-dec-2-enoyl-ACP:NAD+ oxidoreductase (A-specific) (EC 1.3.1.0), encoded by CDA30174.1.
- 1,2-Diacyl-sn-glycerol dioctadec-11-enoyl + ATP <-> 1,2-dioctadec-11-enoyl-sn-glycerol 3-phosphate + ADP in the cytosol. diacylglycerol kinase (n-C18:1) (EC 2.7.1.107), encoded by CDA31195.1.
- CTP + 1,2-dioctadec-11-enoyl-sn-glycerol 3-phosphate -> PPi + H+ + CDP-1,2-dioctadec-11-enoylglycerol in the cytosol. CDP-diacylglycerol synthetase (n-C18:1) (EC 2.7.7.41), encoded by CDA30147.1.
- CDP-1,2-dioctadec-11-enoylglycerol + Glycerol-3-phosphate <-> Phosphatidylglycerophosphate dioctadec-11-enoyl + CMP in the cytosol. Phosphatidylglycerol synthase (n-C18:1) (EC 2.7.8.5), encoded by CDA30541.1 or CDA31102.1.
- 1,2-Diacyl-sn-glycerol dihexadecanoyl + ATP -> 1,2-dihexadecanoyl-sn-glycerol 3-phosphate + ADP in the cytosol. diacylglycerol kinase (n-C16:0) (EC 2.7.1.107), encoded by CDA31195.1.
- CTP + 1,2-dihexadecanoyl-sn-glycerol 3-phosphate -> PPi + H+ + CDP-1,2-dihexadecanoylglycerol in the cytosol. CDP-diacylglycerol synthetase (n-C16:0) (EC 2.7.7.41), encoded by CDA30147.1.
- CDP-1,2-dihexadecanoylglycerol + Glycerol-3-phosphate <-> Phosphatidylglycerophosphate dihexadecanoyl + CMP in the cytosol. Phosphatidylglycerol synthase (n-C16:0) (EC 2.7.8.5), encoded by CDA30541.1 or CDA31102.1.
- 14-methyl-trans-pentadec-2-enoyl-ACP + NADH + H+ -> 14-methyl-pentadecanoyl-ACP + NAD in the cytosol. 14-methyl-trans-pentadec-2-enoyl-ACP:NAD+ oxidoreductase (A-specific) (EC 1.3.1.0), encoded by CDA30174.1.
- 10-methyl-trans-undec-2-enoyl-ACP + NADH + H+ -> 10-methyl-undecanoyl-ACP + NAD in the cytosol. 10-methyl-trans-undec-2-enoyl-ACP:NAD+ oxidoreductase (A-specific) (EC 1.3.1.0), encoded by CDA30174.1.
- 6-methyl-trans-hept-2-enoyl-ACP + NADH + H+ -> 6-methyl-heptanoyl-ACP + NAD in the cytosol. 6-methyl-trans-hept-2-enoyl-ACP:NAD+ oxidoreductase (A-specific) (EC 1.3.1.0), encoded by CDA30174.1.
- H+ + dATP + GMP <-> GDP + dADP in the cytosol. guanylate kinase (GMP:dATP), encoded by CDA31041.1.
- 6-methyl-3-hydroxy-octanoyl-ACP <-> H2O + 6-methyl-trans-oct-2-enoyl-ACP in the cytosol. 6-methyl-3-hydroxy-octanoyl-ACP hydro-lyase (EC 4.2.1.0), encoded by CDA30170.1.
- 6-methyl-trans-oct-2-enoyl-ACP + NADH + H+ -> 6-methyl-octanoyl-ACP + NAD in the cytosol. 6-methyl-trans-oct-2-enoyl-ACP:NAD+ oxidoreductase (A-specific) (EC 1.3.1.0), encoded by CDA30174.1.
- -> RNA transcription in the cytosol. RNA transcription, encoded by CDA31196.1 and CDA30461.1 and CDA30322.1 and CDA30199.1 and CDA30397.1 and CDA31196.1 and CDA30612.1.
- two linked disacharide pentapeptide and tetrapeptide murein units (uncrosslinked, middle of chain) + H2O <-> D-Alanine + two linked disacharide tetrapeptide murein units (uncrosslinked, middle of chain) in the cytosol. murein D,D-carboxypeptidase (murein5p4p) (periplasm) (EC 3.4.16.4), encoded by CDA30890.1 or CDA30319.1.
- UDP-N-acetylmuramoyl-L-alanyl-D-gamma-glutamyl-meso-2,6-diaminopimelate-D-alanine + H2O <-> UDP-N-acetylmuramoyl-L-alanyl-D-gamma-glutamyl-meso-2-6-diaminopimelate + D-Alanine in the cytosol. UDP-N-acetylmuramoyl-L-alanyl-D-gamma-glutamyl-meso-2,6-diaminopimelate-D-alanine L,D-carboxypeptidase, encoded by CDA30907.1 or CDA30658.1.
- two disacharide linked murein units, pentapeptide crosslinked tetrapeptide (A2pm->D-ala) (middle of chain) + H2O <-> D-Alanine + two disacharide linked murein units, tetrapeptide corsslinked tetrapeptide (A2pm->D-ala) (middle of chain) in the cytosol. murein D,D-carboxypeptidase (murein5px4p) (periplasm) (EC 3.4.16.4), encoded by CDA30890.1 or CDA30319.1.
- 45 ATP + 45 D-Alanine + Prenol-45n teichoic acid -> 45 PPi + 45 AMP + 90 H+ + Prenol-45n teichoic acid-alanine substituted in the cytosol. D-alanine-poly(phosphoribitol) ligase (EC 6.1.1.13), no gene assigned.
- 24 ATP + 24 D-Alanine + Stearoyllipoteichoic acid (n=24), linked, unsubstituted -> 24 PPi + 24 AMP + 48 H+ + Stearoyllipoteichoic acid (n=24), linked, D-alanine substituted in the cytosol. stearoyl-lipoteichoic acid synthesis (n=24), unlinked, D-alanine substituted, no gene assigned.
- two disacharide linked murein units, tetrapeptide corsslinked tetrapeptide (A2pm->D-ala) (middle of chain) + H2O <-> two linked disacharide tetrapeptide murein units (uncrosslinked, middle of chain) in the cytosol. murein D,D-endopeptidase (murein4px4p) (periplasm), encoded by CDA30890.1 or CDA30319.1.
- (R)-3-hydroxy-cis-vacc-11-enoyl-[acyl-carrier protein] <-> trans-3-cis-11-vacceoyl-[acyl-carrier protein] + H2O in the cytosol. 3-hydroxyacyl-[acyl-carrier-protein] dehydratase (n-C18:1) (EC 4.2.1.61), encoded by CDA30170.1.
- Ala-Leu + H2O -> L-Leucine + L-Alanine in the cytosol. aminopeptidase (EC 3.4.13.18), encoded by CDA30403.1 or CDA31115.1.
- Myristoyllipoteichoic acid (n=24), linked, unsubstituted + 24 UDP-glucose <-> Myristoyllipoteichoic acid (n=24), linked, glucose substituted + 24 UDP in the cytosol. myristoyl-lipoteichoic acid synthesis (n=24), linked, glucose substituted (EC 2.4.1.52), encoded by CDA30466.1.
- fa12 + ATP + CoA -> fa12coa + PPi + AMP in the cytosol. FACOAL170(anteiso) (EC 6.2.1.3), encoded by CDA31194.1 or CDA30975.1.
- -> Protein biosynthesis in the cytosol. Protein biosynthesis, encoded by CDA30936.1 or CDA30328.1 or (CDA30799.1 and CDA30581.1 and CDA31057.1 and CDA30326.1 and CDA30421.1 and CDA31214.1 and CDA30408.1 and CDA30833.1 and CDA30995.1 and CDA30411.1 and CDA30771.1 and CDA30752.1 and CDA30400.1 and (CDA30246.1 or CDA30334.1) and CDA30417.1 and CDA31095.1 and CDA30772.1 and CDA30420.1 and CDA30425.1 and CDA30894.1 and CDA30127.1 and CDA30424.1 and CDA31179.1 and CDA30703.1 and CDA30207.1 and CDA30414.1 and CDA30895.1 and CDA30462.1 and CDA30934.1 and CDA30557.1 and CDA30422.1 and CDA30412.1 and CDA30817.1 and CDA30406.1 and CDA30383.1 and CDA30423.1 and CDA30235.1 and CDA30331.1 and CDA31093.1 and CDA30418.1 and CDA30914.1 and CDA30940.1 and CDA30415.1 and CDA30387.1 and CDA30327.1 and CDA30409.1 and CDA30410.1 and CDA30963.1 and CDA30401.1 and CDA30509.1 and CDA30785.1 and CDA30659.1 and CDA30407.1 and CDA30396.1 and CDA30398.1 and CDA31069.1 and CDA31109.1 and CDA30510.1 and CDA30786.1 and CDA30399.1 and CDA30419.1 and CDA30529.1 and CDA30416.1 and CDA31215.1 and CDA30413.1) or CDA30325.1.
- N-Acetyl-D-glucosamine(anhydrous)N-Acetylmuramyl-tripeptide + H2O <-> L-alanine-D-glutamate-meso-2,6-diaminoheptanedioate + N-Acetyl-D-glucosamine(anhydrous)N-Acetylmuramic acid in the cytosol. N-Acetyl-D-glucosamine(anhydrous)N-Acetylmuramyl-tripeptide amidase, encoded by CDA30251.1 or CDA30470.1.
- 1,6-anhydrous-N-Acetylmuramyl-tripeptide + H2O <-> 1,6-anhydrous-N-Acetylmuramate + L-alanine-D-glutamate-meso-2,6-diaminoheptanedioate in the cytosol. anhydrous-N-Acetylmuramyl-tripeptide amidase, encoded by CDA30251.1 or CDA30470.1.
- 1,6-anhydrous-N-Acetylmuramyl-tetrapeptide + H2O <-> L-alanine-D-glutamate-meso-2,6-diaminoheptanedioate-D-alanine + 1,6-anhydrous-N-Acetylmuramate in the cytosol. anhydrous-N-Acetylmuramyl-tetrapeptide amidase, encoded by CDA30251.1 or CDA30470.1.
- N-Acetyl-D-glucosamine(anhydrous)N-Acetylmuramyl-tetrapeptide + H2O <-> L-alanine-D-glutamate-meso-2,6-diaminoheptanedioate-D-alanine + N-Acetyl-D-glucosamine(anhydrous)N-Acetylmuramic acid in the cytosol. N-Acetyl-D-glucosamine(anhydrous)N-Acetylmuramyl-tetrapeptide amidase, encoded by CDA30251.1 or CDA30470.1.
- 1,2-Diisohexadecanoyl-sn-glycerol + ATP -> ADP + 1,2-diisohexadecanoyl-sn-glycerol 3-phosphate in the cytosol. isohexadecanoyl-Diacylglycerol kinase (EC 2.7.1.107), encoded by CDA31195.1.
- CTP + 1,2-diisohexadecanoyl-sn-glycerol 3-phosphate -> CDP-1,2-diisohexadecanoylglycerol + PPi + H+ in the cytosol. isohexadecanoyl-phosphatidate cytidylyltransferase (EC 2.7.7.41), encoded by CDA30147.1.
- Glycerol-3-phosphate + CDP-1,2-diisohexadecanoylglycerol <-> Diisohexadecanoylphosphatidylglycerophosphate + CMP in the cytosol. isohexadecanoyl-CDPdiacylglycerol:sn-glycerol-3-phosphate 3-phosphatidyltransferase (EC 2.7.8.5), encoded by CDA30541.1 or CDA31102.1.
- 1,2-Diacyl-sn-glycerol dioctadecanoyl + ATP -> ADP + 1,2-dioctadecanoyl-sn-glycerol 3-phosphate in the cytosol. diacylglycerol kinase (n-C18:0) (EC 2.7.1.107), encoded by CDA31195.1.
- 1,2-dioctadecanoyl-sn-glycerol 3-phosphate + CTP -> CDP-1,2-dioctadecanoylglycerol + PPi + H+ in the cytosol. CDP-diacylglycerol synthetase (n-C18:0) (EC 2.7.7.41), encoded by CDA30147.1.
- Glycerol-3-phosphate + CDP-1,2-dioctadecanoylglycerol <-> Phosphatidylglycerophosphate dioctadecanoyl + CMP in the cytosol. Phosphatidylglycerol synthase (n-C18:0) (EC 2.7.8.5), encoded by CDA30541.1 or CDA31102.1.
- H2O + Phosphatidylglycerophosphate dioctadecanoyl -> Phosphate + H+ + Phosphatidylglycerol dioctadecanoyl in the cytosol. phosphatidylglycerol phosphate phosphatase (n-C18:0) (EC 3.1.3.27), no gene assigned.
- 2 Phosphatidylglycerol dioctadecanoyl -> Glycerol + Stearoylcardiolipin (B. subtilis) in the cytosol. stearoyl-cardiolipin synthase, no gene assigned.
- L-Serine + CDP-1,2-dioctadecanoylglycerol -> CMP + 2 H+ + phosphatidylserine dioctadecanoyl in the cytosol. Phosphatidylserine syntase (n-C18:0) (EC 2.7.8.8), no gene assigned.
- phosphatidylserine dioctadecanoyl + 2 H+ -> CO2 + phosphatidylethanolamine dioctadecanoyl in the cytosol. Phosphatidylserine decarboxylase (n-C18:0) (EC 4.1.1.65), no gene assigned.
- ATP + CoA + hexadecenoate -> Hexadecenoyl-CoA + PPi + AMP in the cytosol. fatty-acid--CoA ligase (hexadecenoate), peroxisomal, encoded by CDA31194.1 or CDA30975.1.
- 11-methyl-trans-dodec-2-enoyl-ACP + NADH + H+ -> 11-methyl-dodecanoyl-ACP + NAD in the cytosol. 11-methyl-trans-dodec-2-enoyl-ACP:NAD+ oxidoreductase (A-specific) (EC 1.3.1.0), encoded by CDA30174.1.
- 13-methyl-3-hydroxy-tetra-decanoyl-ACP <-> H2O + 13-methyl-trans-tetra-dec-2-enoyl-ACP in the cytosol. 13-methyl-3-hydroxy-tetra-decanoyl-ACP hydro-lyase (EC 4.2.1.0), encoded by CDA30170.1.
- 13-methyl-trans-tetra-dec-2-enoyl-ACP + NADH + H+ -> 13-methyl-tetra-decanoyl-ACP + NAD in the cytosol. 13-methyl-trans-tetra-dec-2-enoyl-ACP:NAD+ oxidoreductase (A-specific) (EC 1.3.1.0), encoded by CDA30174.1.
- 1,2-Diisoheptadecanoyl-sn-glycerol + ATP <-> 1,2-diisoheptadecanoyl-sn-glycerol 3-phosphate + ADP in the cytosol. isoheptadecanoyl-Diacylglycerol kinase (EC 2.7.1.107), encoded by CDA31195.1.
- CTP + 1,2-diisoheptadecanoyl-sn-glycerol 3-phosphate -> PPi + H+ + CDP-1,2-diisoheptadecanoylglycerol in the cytosol. isoheptadecanoyl-phosphatidate cytidylyltransferase (EC 2.7.7.41), encoded by CDA30147.1.
- CDP-1,2-diisoheptadecanoylglycerol + Glycerol-3-phosphate <-> Diisoheptadecanoylphosphatidylglycerophosphate + CMP in the cytosol. isoheptadecanoyl-CDPdiacylglycerol:sn-glycerol-3-phosphate 3-phosphatidyltransferase (EC 2.7.8.5), encoded by CDA30541.1 or CDA31102.1.
- R-3-Hydroxyoctadecanoyl-acyl-carrierprotein- <-> trans-octadec-2-enoyl-[acyl-carrier protein] + H2O in the cytosol. 3-hydroxyacyl-[acyl-carrier-protein] dehydratase (n-C18:0) (EC 4.2.1.61), encoded by CDA30170.1.
- NADH + H+ + trans-octadec-2-enoyl-[acyl-carrier protein] <-> Octadecanoyl-ACP + NAD in the cytosol. enoyl-[acyl-carrier-protein] reductase (NADH) (n-C18:0) (EC 1.3.1.9), encoded by CDA30174.1.
- hexadecanoyl-acp + Malonyl-acyl-carrierprotein- -> CO2 + ACP + 3-Oxooctodecanoyl-ACP in the cytosol. 3-Oxooctodecanoyl-ACP:malonyl-[acyl-carrier-protein] C-acyltransferase (decarboxylating) (EC 2.3.1.0), encoded by CDA30168.1.
- hexadecenoate + ATP + ACP -> Hexadecenoyl-ACP + PPi + AMP + 2 H+ in the cytosol. acyl-[acyl-carrier-protein] synthetase  (n-C16:1) (EC 6.2.1.20), encoded by CDA30323.1.
- ddca + ATP + ACP -> PPi + AMP + H+ + Dodecanoyl-ACP in the cytosol. laurate-[acyl-carrier-protein] ligase (EC 6.2.1.20), encoded by CDA30323.1.
- Glycerol-3-phosphate + Dodecanoyl-ACP -> 1-dodecanoyl-sn-glycerol 3-phosphate + ACP in the cytosol. glycerol-3-phosphate acyltransferase (C12:0) (EC 2.3.1.15), encoded by CDA30323.1.
- tetradecenoate + ATP + ACP -> PPi + AMP + 2 H+ + Tetradecenoyl-ACP in the cytosol. acyl-[acyl-carrier-protein] synthetase  (n-C14:1) (EC 6.2.1.20), encoded by CDA30323.1.
- Tetradecenoyl-ACP + 2 H+ + Glycerol-3-phosphate -> 1-tetradec-7-enoyl-sn-glycerol 3-phosphate + ACP in the cytosol. glycerol-3-phosphate acyltransferase (C14:1) (EC 2.3.1.15), encoded by CDA30323.1.
- 3-Oxooctodecanoyl-ACP + NADPH + H+ <-> 3-Hydroxyoctodecanoyl-ACP + NADP in the cytosol. 3-Hydroxyoctodecanoyl-ACP:NADP+ oxidoreductase (EC 1.1.1.0), encoded by CDA30167.1.
- 3-Hydroxyoctodecanoyl-ACP <-> trans-Octodec-2-enoyl-ACP + H2O in the cytosol. trans-Octodec-2-enoyl-ACP hydro-lyase (EC 4.2.1.0), encoded by CDA30170.1.
- Isopentadecanoyllipoteichoic acid (n=24), linked, unsubstituted + 24 UDP-N-acetylglucosamine <-> Isopentadecanoyllipoteichoic acid (n=24), linked, N-acetyl-D-glucosamine + 24 UDP in the cytosol. isopentadecanoyl-lipoteichoic acid synthesis (n=24), linked, N-acetylglucosamine substituted (EC 2.7.8.-), encoded by CDA30502.1.
- Menaquinone 8 + L-Lactate -> Menaquinol 8 + Pyruvate in the cytosol. L-Lactate dehydrogenase (menaquinone) (EC 1.1.2.3), encoded by CDA30789.1.
- 1,2-Dianteisopentadecanoyl-sn-glycerol + ATP <-> ADP + 1,2-dianteisopentadecanoyl-sn-glycerol 3-phosphate in the cytosol. anteisopentadecanoyl-Diacylglycerol kinase (EC 2.7.1.107), encoded by CDA31195.1.
- 1,2-dianteisopentadecanoyl-sn-glycerol 3-phosphate + CTP -> PPi + H+ + CDP-1,2-dianteisopentadecanoylglycerol in the cytosol. anteisopentadecanoyl-phosphatidate cytidylyltransferase (EC 2.7.7.41), encoded by CDA30147.1.
- CDP-1,2-dianteisopentadecanoylglycerol + Glycerol-3-phosphate <-> Dianteisopentadecanoylphosphatidylglycerophosphate + CMP in the cytosol. anteisopentadecanoyl-CDPdiacylglycerol:sn-glycerol-3-phosphate 3-phosphatidyltransferase (EC 2.7.8.5), encoded by CDA30541.1 or CDA31102.1.
- 9-methyl-3-hydroxy-decanoyl-ACP <-> 9-methyl-trans-dec-2-enoyl-ACP + H2O in the cytosol. 9-methyl-3-hydroxy-decanoyl-ACP hydro-lyase (EC 4.2.1.0), encoded by CDA30170.1.
- NADH + H+ + 9-methyl-trans-dec-2-enoyl-ACP -> 9-methyl-decanoyl-ACP + NAD in the cytosol. 9-methyl-trans-dec-2-enoyl-ACP:NAD+ oxidoreductase (A-specific) (EC 1.3.1.0), encoded by CDA30174.1.
- D-mannose-6-phosphate <-> D-fructose-6-phosphate in the cytosol. D-mannose-6-phosphate aldose-ketose-isomerase (EC 5.3.1.8), encoded by CDA30690.1.
- D-glucose-6-phosphate <-> D-fructose-6-phosphate in the cytosol. D-glucose-6-phosphate aldose-ketose-isomerase (EC 5.3.1.9), encoded by CDA30760.1.
- 10-methyl-trans-dodec-2-enoyl-ACP + NADH + H+ -> 10-methyl-dodecanoyl-ACP + NAD in the cytosol. 10-methyl-trans-dodec-2-enoyl-ACP:NAD+ oxidoreductase (A-specific) (EC 1.3.1.0), encoded by CDA30174.1.
- fa1 + ATP + CoA -> fa1coa + PPi + AMP in the cytosol. FACOAL140(ISO) (EC 6.2.1.3), encoded by CDA31194.1 or CDA30975.1.
- Isotetradecanoyllipoteichoic acid (n=24), linked, unsubstituted + 24 UDP-glucose <-> Isotetradecanoyllipoteichoic acid (n=24), linked, glucose substituted + 24 UDP in the cytosol. isotetradecanoyl-lipoteichoic acid synthesis (n=24), linked, glucose substituted (EC 2.4.1.52), encoded by CDA30466.1.
- 4-methyl-trans-pent-2-enoyl-ACP + NADH + H+ -> 4-methyl-pentanoyl-ACP + NAD in the cytosol. 4-methyl-trans-pent-2-enoyl-ACP:NAD+ oxidoreductase (A-specific) (EC 1.3.1.0), encoded by CDA30174.1.
- 12-methyl-trans-tridec-2-enoyl-ACP + NADH + H+ -> 12-methyl-tridecanoyl-ACP + NAD in the cytosol. 12-methyl-trans-tridec-2-enoyl-ACP:NAD+ oxidoreductase (A-specific) (EC 1.3.1.0), encoded by CDA30174.1.
- fa11 + ATP + CoA -> fa11coa + PPi + AMP in the cytosol. FACOAL170(ISO) (EC 6.2.1.3), encoded by CDA31194.1 or CDA30975.1.
- Isohexadecanoyllipoteichoic acid (n=24), linked, unsubstituted + 24 UDP-glucose <-> Isohexadecanoyllipoteichoic acid (n=24), linked, glucose substituted + 24 UDP in the cytosol. isohexadecanoyl-lipoteichoic acid synthesis (n=24), linked, glucose substituted (EC 2.4.1.52), encoded by CDA30466.1.
- 14-methyl-trans-hexa-dec-2-enoyl-ACP + NADH + H+ -> 14-methyl-hexa-decanoyl-ACP + NAD in the cytosol. 14-methyl-trans-hexa-dec-2-enoyl-ACP:NAD+ oxidoreductase (A-specific) (EC 1.3.1.0), encoded by CDA30174.1.
- fa3 + ATP + CoA -> fa3coa + PPi + AMP in the cytosol. FACOAL150(ISO) (EC 6.2.1.3), encoded by CDA31194.1 or CDA30975.1.
- 24 UDP-N-acetylglucosamine + Isohexadecanoyllipoteichoic acid (n=24), linked, unsubstituted <-> Isohexadecanoyllipoteichoic acid (n=24), linked, N-acetyl-D-glucosamine + 24 UDP in the cytosol. isohexadecanoyl-lipoteichoic acid synthesis (n=24), linked, N-acetylglucosamine substituted (EC 2.7.8.-), encoded by CDA30502.1.
- three disacharide linked murein units (tetrapeptide crosslinked tetrapeptide (A2pm->D-ala) & tetrapeptide corsslinked tetrapeptide (A2pm->D-ala)) (middle of chain) + H2O <-> three disacharide linked murein units (tetrapeptide crosslinked tetrapeptide (A2pm->D-ala), one uncrosslinked tetrapaptide) (middle of chain) in the cytosol. murein D,D-endopeptidase (murein4px4px4p) (periplasm), encoded by CDA30890.1 or CDA30319.1.
- 1,2-Diacyl-sn-glycerol didodecanoyl + ATP -> ADP + 1,2-didodecanoyl-sn-glycerol 3-phosphate in the cytosol. diacylglycerol kinase (n-C12:0) (EC 2.7.1.107), encoded by CDA31195.1.
- 1,2-didodecanoyl-sn-glycerol 3-phosphate + CTP -> CDP-1,2-didodecanoylglycerol + PPi + H+ in the cytosol. CDP-diacylglycerol synthetase (n-C12:0) (EC 2.7.7.41), encoded by CDA30147.1.
- Glycerol-3-phosphate + CDP-1,2-didodecanoylglycerol <-> Phosphatidylglycerophosphate didodecanoyl + CMP in the cytosol. Phosphatidylglycerol synthase (n-C12:0) (EC 2.7.8.5), encoded by CDA30541.1 or CDA31102.1.
- 4-methyl-trans-hex-2-enoyl-ACP + NADH + H+ -> 4-methyl-hexanoyl-ACP + NAD in the cytosol. 4-methyl-trans-hex-2-enoyl-ACP:NAD+ oxidoreductase (A-specific) (EC 1.3.1.0), encoded by CDA30174.1.
- Palmitoyl-ACP + 2 H+ + Glycerol-3-phosphate -> 1-hexadecanoyl-sn-glycerol 3-phosphate + ACP in the cytosol. glycerol-3-phosphate acyltransferase (C16:0) (EC 2.3.1.15), encoded by CDA30323.1.
- 8-methyl-trans-non-2-enoyl-ACP + NADH + H+ -> 8-methyl-nonanoyl-ACP + NAD in the cytosol. 8-methyl-trans-non-2-enoyl-ACP:NAD+ oxidoreductase (A-specific) (EC 1.3.1.0), encoded by CDA30174.1.
- Glycogen + Phosphate <-> glycogen(n-1) + Glucose-1-phosphate in the cytosol. 1,4-alpha-glucan-branching enzyme, encoded by CDA30729.1.
- Maltopentaose + Phosphate <-> Glucose-1-phosphate + Maltotetraose in the cytosol. Maltodextrin phosphorylase (maltopentaose), encoded by CDA30729.1.
- Maltohexaose + Phosphate <-> Glucose-1-phosphate + Maltopentaose in the cytosol. Maltodextrin phosphorylase (maltohexaose), encoded by CDA30729.1.
- AMP + Triphosphate <-> ADP + PPi in the cytosol. adenylate kinase (Inorganic triphosphate), encoded by CDA30404.1.
- (R)-3-hydroxy-cis-myristol-7-eoyl-[acyl-carrier protein] <-> trans-3-cis-7-myristoleoyl-[acyl-carrier protein] + H2O in the cytosol. 3-hydroxyacyl-[acyl-carrier-protein] dehydratase (n-C14:1) (EC 4.2.1.61), encoded by CDA30170.1.
- 24 UDP-N-acetylglucosamine + Myristoyllipoteichoic acid (n=24), linked, unsubstituted <-> Myristoyllipoteichoic acid (n=24), linked, N-acetyl-D-glucosamine + 24 UDP in the cytosol. myristoyl-lipoteichoic acid synthesis (n=24), linked, N-acetylglucosamine substituted (EC 2.7.8.-), encoded by CDA30502.1.
- 1,2-Diisotetradecanoyl-sn-glycerol + ATP <-> ADP + 1,2-diisotetradecanoyl-sn-glycerol 3-phosphate in the cytosol. isotetradecanoyl-Diacylglycerol kinase (EC 2.7.1.107), encoded by CDA31195.1.
- 1,2-diisotetradecanoyl-sn-glycerol 3-phosphate + CTP -> CDP-1,2-diisotetradecanoylglycerol + PPi + H+ in the cytosol. isotetradecanoyl-phosphatidate cytidylyltransferase (EC 2.7.7.41), encoded by CDA30147.1.
- Glycerol-3-phosphate + CDP-1,2-diisotetradecanoylglycerol <-> Diisotetradecanoylphosphatidylglycerophosphate + CMP in the cytosol. isotetradecanoyl-CDPdiacylglycerol:sn-glycerol-3-phosphate 3-phosphatidyltransferase (EC 2.7.8.5), encoded by CDA30541.1 or CDA31102.1.
- 24 UDP-N-acetylglucosamine + Isotetradecanoyllipoteichoic acid (n=24), linked, unsubstituted <-> Isotetradecanoyllipoteichoic acid (n=24), linked, N-acetyl-D-glucosamine + 24 UDP in the cytosol. isotetradecanoyl-lipoteichoic acid synthesis (n=24), linked, N-acetylglucosamine substituted (EC 2.7.8.-), encoded by CDA30502.1.
- octadecenoate + ATP + CoA -> Octadecenoyl-CoA + PPi + AMP in the cytosol. fatty-acid--CoA ligase (octadecenoate), encoded by CDA31194.1 or CDA30975.1.
- 5-methyl-trans-hex-2-enoyl-ACP + NADH + H+ -> 5-methyl-hexanoyl-ACP + NAD in the cytosol. 5-methyl-trans-hex-2-enoyl-ACP:NAD+ oxidoreductase (A-specific) (EC 1.3.1.0), encoded by CDA30174.1.
- 1,2-Diacyl-sn-glycerol ditetradecanoyl + ATP -> ADP + 1,2-ditetradecanoyl-sn-glycerol 3-phosphate in the cytosol. diacylglycerol kinase (n-C14:0) (EC 2.7.1.107), encoded by CDA31195.1.
- 1,2-ditetradecanoyl-sn-glycerol 3-phosphate + CTP -> PPi + H+ + CDP-1,2-ditetradecanoylglycerol in the cytosol. CDP-diacylglycerol synthetase (n-C14:0) (EC 2.7.7.41), encoded by CDA30147.1.
- CDP-1,2-ditetradecanoylglycerol + Glycerol-3-phosphate <-> Phosphatidylglycerophosphate ditetradecanoyl + CMP in the cytosol. Phosphatidylglycerol synthase (n-C14:0) (EC 2.7.8.5), encoded by CDA30541.1 or CDA31102.1.
- 1,2-Diacyl-sn-glycerol dihexadec-9-enoyl + ATP -> ADP + 1,2-dihexadec-9-enoyl-sn-glycerol 3-phosphate in the cytosol. diacylglycerol kinase (n-C16:1) (EC 2.7.1.107), encoded by CDA31195.1.
- 1,2-dihexadec-9-enoyl-sn-glycerol 3-phosphate + CTP -> CDP-1,2-dihexadec-9-enoylglycerol + PPi + H+ in the cytosol. CDP-diacylglycerol synthetase (n-C16:1) (EC 2.7.7.41), encoded by CDA30147.1.
- Glycerol-3-phosphate + CDP-1,2-dihexadec-9-enoylglycerol <-> Phosphatidylglycerophosphate dihexadec-9-enoyl + CMP in the cytosol. Phosphatidylglycerol synthase (n-C16:1) (EC 2.7.8.5), encoded by CDA30541.1 or CDA31102.1.
- 5-Hydroxyisourate + H2O -> CO2 + H+ + (R)-Allantoin in the cytosol. rxn04132, no gene assigned.
- H2O + 5-Hydroxyisourate -> Allantoin + CO2 + H+ in the cytosol. rxn04133, no gene assigned.
- Glyoxalate + NH3 -> Iminoglycine + H2O in the cytosol. RXN-13329, no gene assigned.
- all-trans-Heptaprenyl diphosphate + Isopentenyldiphosphate -> Farnesylfarnesylgeraniol + PPi + H+ in the cytosol. rxn12008 (EC 2.5.1.-), no gene assigned.
- Succinylbenzoyl-CoA -> CoA + 1-4-Dihydroxy-2-naphthoate in the cytosol. O-Succinylbenzoyl-CoA 1,4-dihydroxy-2-naphthoate-lyase (EC 4.1.3.36), no gene assigned.
- 30 UDP-N-acetyl-D-galactosamine + H2O + 30 UDP-glucose -> 30 UDP + 30 H+ + 30 UMP + tcam in the cytosol. TECA4S, no gene assigned.
- Protoporphyrin + 3 Succinate -> 3 Fumarate + ProtoporphyrinogenIX in the cytosol. protoporphyrinogen oxidase (anaerobic) (EC 1.3.3.4), no gene assigned.
- 2 O2 + H2S -> Sulfate + H+ in the cytosol. Hydrogen sulfide oxidation, no gene assigned.
- Dethiobiotin + H2O + ATP + 2 NAD + H2S -> 2 NADH + PPi + AMP + 3 H+ + BIOT in the cytosol. Biotin synthase, no gene assigned.
- UDP-glucose + 1,2-Diacyl-sn-glycerol dioctadecanoyl -> Monoglucosyl-1,2 distearoylglycerol + UDP in the cytosol. stearoyl-UDP-glucosyltransferase (monoglucosyl), no gene assigned.
- UDP-glucose + Monoglucosyl-1,2 distearoylglycerol -> UDP + Diglucosyl-1,2 distearoylglycerol in the cytosol. stearoyl-UDP-glucosyltransferase (diglucosyl), no gene assigned.
- 24 CDPglycerol + Diglucosyl-1,2 distearoylglycerol -> 24 CMP + 24 H+ + Stearoyllipoteichoic acid (n=24), linked, unsubstituted in the cytosol. stearoyl-lipoteichoic acid synthesis (n=24), linked, unsubstituted (EC 2.7.8.12), no gene assigned.
- Stearoyllipoteichoic acid (n=24), linked, unsubstituted + 24 UDP-N-acetylglucosamine <-> Stearoyllipoteichoic acid (n=24), linked, N-acetyl-D-glucosamine + 24 UDP in the cytosol. stearoyl-lipoteichoic acid synthesis (n=24), linked, N-acetylglucosamine substituted (EC 2.7.8.-), encoded by CDA30502.1.
- 24 UDP-glucose + Stearoyllipoteichoic acid (n=24), linked, unsubstituted <-> Stearoyllipoteichoic acid (n=24), linked, glucose substituted + 24 UDP in the cytosol. stearoyl-lipoteichoic acid synthesis (n=24), linked, glucose substituted (EC 2.4.1.52), encoded by CDA30466.1.
- H2O + Adenosine 3-5-bisphosphate -> Phosphate + AMP in the cytosol. Adenosine 3',5'-bisphosphate 3'-phosphohydrolase (EC 3.1.3.7), no gene assigned.
- D-Glucose -> D-Fructose in the cytosol. D-glucose aldose-ketose-isomerase (EC 5.3.1.5), no gene assigned.
- 45 CDPglycerol + N-Acetyl-beta-D-mannosaminyl-1,4-N-acetyl-D- glucosaminyldiphosphoundecaprenol -> 45 CMP + 45 H+ + Prenol-45n teichoic acid in the cytosol. CDP-glycerol:poly(glycerophosphate) glycerophosphotransferase (EC 2.7.8.12), no gene assigned.
- Prenol-45n teichoic acid + 45 UDP-glucose <-> 45 UDP + Prenol-45n teichoic acid-glucose substituted in the cytosol. Poly(glycerol-phosphate) alpha-glucosyltransferase (EC 2.4.1.52), encoded by CDA30466.1.
- NADP + Chlorophyll b -> NADPH + O2 + 7(1)-Hydroxychlorophyll a in the cytosol. RXN-7678, no gene assigned.
- H2CO3 + Holo-[carboxylase] + ATP -> Carboxybiotin-carboxyl-carrier protein + ADP + Phosphate + H+ in the cytosol. biotin-carboxyl-carrier-protein:carbon-dioxide ligase (ADP-forming) (EC 6.3.4.14), encoded by CDA30169.1 and CDA30171.1.
- Acetyl-CoA + Carboxybiotin-carboxyl-carrier protein -> Malonyl-CoA + Holo-[carboxylase] in the cytosol. Acetyl-CoA:carbon-dioxide ligase (ADP-forming) (EC 6.4.1.2), encoded by CDA30173.1 and CDA30172.1.
- H2O2 + trdrd -> 2 H2O + trdox in the cytosol. hydrogen peroxide reductase (thioredoxin) (EC 1.11.1.-), encoded by CDA30587.1.
- Nitrite + H2O + trdox -> Nitrate + trdrd in the cytosol. NTRARz, no gene assigned.